Pathway: Metabolic pathways - Eremothecium cymbalariae (part 5 of 7)
KEGG pathway erc01100
Organism: Eremothecium cymbalariae (Eukaryotes > Fungi > Ascomycetes > Saccharomycetes)
Projected from a reference pathway through KEGG orthologs, so not all of it need apply to this organism.
Only part of this genome's gene assignments is listed here.

## Further reactions
Ammonia <=> L-Glutamine. ATP + L-Glutamate + Ammonia <=> ADP + Orthophosphate + L-Glutamine (R00253, EC 6.3.1.2). Catalysed by glutamine synthetase: Ecym_4661.
(2R)-3-Sulfolactate <=> 3-Sulfopyruvate. (2R)-3-Sulfolactate + NAD+ <=> 3-Sulfopyruvate + NADH + H+ (R07136, EC 1.1.1.37). Catalysed by malate dehydrogenase: Ecym_2046, Ecym_3407.
O-Phospho-L-homoserine <=> L-Threonine. O-Phospho-L-homoserine + H2O <=> L-Threonine + Orthophosphate (R01466, EC 4.2.3.1). Catalysed by threonine synthase: Ecym_2095.
(GlcNAc)2 (Man)5 (Asn)1 => (GlcNAc)2 (Man)9 (Asn)1. GDP-D-mannose + G10694 <=> GDP + G01813 (R08599, EC 2.4.1.232). Catalysed by alpha 1,6-mannosyltransferase: Ecym_1409.
L-Serine <=> Pyruvate. L-Serine <=> Pyruvate + Ammonia (R00220, EC 4.3.1.17, 4.3.1.19). Catalysed by threonine dehydratase: Ecym_4708; L-serine/L-threonine ammonia-lyase: Ecym_1006.
N-Acetyl-alpha-D-galactosamine 1-phosphate <=> UDP-N-acetyl-D-galactosamine. UTP + N-Acetyl-alpha-D-galactosamine 1-phosphate <=> Diphosphate + UDP-N-acetyl-D-galactosamine (R10183, EC 2.7.7.83). Catalysed by UDP-N-acetylglucosamine/UDP-N-acetylgalactosamine diphosphorylase: Ecym_5628.
Testosterone <=> Dihydrotestosterone. Dihydrotestosterone + NADP+ <=> Testosterone + NADPH + H+ (R02497, EC 1.3.1.22). Catalysed by 3-oxo-5-alpha-steroid 4-dehydrogenase 3 / polyprenol reductase: Ecym_4334.
S-Adenosyl-L-homocysteine <=> L-Homocysteine. S-Adenosyl-L-homocysteine + H2O <=> Adenosine + L-Homocysteine (R00192, EC 3.13.2.1). Catalysed by adenosylhomocysteinase: Ecym_2575.
1D-myo-Inositol 1,3,4,5-tetrakisphosphate <=> 1D-myo-Inositol 1,3,4-trisphosphate. 1D-myo-Inositol 1,3,4,5-tetrakisphosphate + H2O <=> 1D-myo-Inositol 1,3,4-trisphosphate + Orthophosphate (R03430, EC 3.1.3.56). Catalysed by inositol polyphosphate 5-phosphatase INPP5A: Ecym_3554.
Glycerone <=> Glycerone phosphate. ATP + Glycerone <=> ADP + Glycerone phosphate (R01011, EC 2.7.1.29). Catalysed by triose/dihydroxyacetone kinase / FAD-AMP lyase (cyclizing): Ecym_1148.
N4-Acetylaminobutanal <=> 4-Acetamidobutanoate. N4-Acetylaminobutanal + NAD+ + H2O <=> 4-Acetamidobutanoate + NADH + H+ (R05050, EC 1.2.1.3). Catalysed by aldehyde dehydrogenase (NAD+): Ecym_3381, Ecym_5004.
D-erythro-3-Methylmalate <=> 2-Oxobutanoate. 2-Oxobutanoate + CO2 + NADH + H+ <=> D-erythro-3-Methylmalate + NAD+ (R00994, EC 1.1.1.85). Catalysed by 3-isopropylmalate dehydrogenase: Ecym_1296.
Dihydrolipoylprotein <=> Lipoylprotein. Dihydrolipoylprotein + NAD+ <=> Lipoylprotein + NADH + H+ (R03815, EC 1.8.1.4). Catalysed by dihydrolipoyl dehydrogenase: Ecym_1455.
2,5-Dioxopentanoate <=> 2-Oxoglutarate. 2,5-Dioxopentanoate + NADP+ + H2O <=> 2-Oxoglutarate + NADPH + H+ (R00264, EC 1.2.1.3). Catalysed by aldehyde dehydrogenase (NAD+): Ecym_3381, Ecym_5004.
5-(2-Hydroxyethyl)-4-methylthiazole <=> 4-Methyl-5-(2-phosphooxyethyl)thiazole. ATP + 5-(2-Hydroxyethyl)-4-methylthiazole <=> ADP + 4-Methyl-5-(2-phosphooxyethyl)thiazole (R04448, EC 2.7.1.50). Catalysed by thiamine-phosphate diphosphorylase / hydroxyethylthiazole kinase: Ecym_2185.
4-Amino-5-hydroxymethyl-2-methylpyrimidine <=> 4-Amino-2-methyl-5-(phosphooxymethyl)pyrimidine. ATP + 4-Amino-5-hydroxymethyl-2-methylpyrimidine <=> ADP + 4-Amino-2-methyl-5-(phosphooxymethyl)pyrimidine (R03471, EC 2.7.1.49). Catalysed by hydroxymethylpyrimidine/phosphomethylpyrimidine kinase / thiaminase: Ecym_5248.
4-Amino-5-hydroxymethyl-2-methylpyrimidine diphosphate + 4-Methyl-5-(2-phosphooxyethyl)thiazole <=> Thiamin monophosphate. 4-Amino-5-hydroxymethyl-2-methylpyrimidine diphosphate + 4-Methyl-5-(2-phosphooxyethyl)thiazole <=> Diphosphate + Thiamin monophosphate (R03223, EC 2.5.1.3). Catalysed by thiamine-phosphate diphosphorylase / hydroxyethylthiazole kinase: Ecym_2185.
Succinate semialdehyde <=> Succinate. Succinate semialdehyde + NAD+ + H2O <=> Succinate + NADH + H+ (R00713, EC 1.2.1.16). Catalysed by succinate-semialdehyde dehydrogenase / glutarate-semialdehyde dehydrogenase: Ecym_5303.
Succinate semialdehyde <=> Succinate. Succinate semialdehyde + NADP+ + H2O <=> Succinate + NADPH + H+ (R00714, EC 1.2.1.16, 1.2.1.79). Catalysed by succinate-semialdehyde dehydrogenase / glutarate-semialdehyde dehydrogenase: Ecym_5303.
1D-myo-Inositol 1,3,4,6-tetrakisphosphate <=> 1D-myo-Inositol 1,3,4,5,6-pentakisphosphate. ATP + 1D-myo-Inositol 1,3,4,6-tetrakisphosphate <=> ADP + 1D-myo-Inositol 1,3,4,5,6-pentakisphosphate (R03478, EC 2.7.1.140). Catalysed by inositol-polyphosphate multikinase: Ecym_4203.
1D-myo-Inositol 1,3,4,5,6-pentakisphosphate <=> Phytic acid. Phytic acid + ADP <=> 1D-myo-Inositol 1,3,4,5,6-pentakisphosphate + ATP (R05202, EC 2.7.1.158). Catalysed by inositol-pentakisphosphate 2-kinase: Ecym_3221.
Pectate <=> Digalacturonate. Pectate + H2O <=> Digalacturonate + Pectate (R02360, EC 3.2.1.15). Catalysed by polygalacturonase: Ecym_5224.
Ethanolamine phosphate <=> CDP-ethanolamine. CTP + Ethanolamine phosphate <=> Diphosphate + CDP-ethanolamine (R02038, EC 2.7.7.14). Catalysed by ethanolamine-phosphate cytidylyltransferase: Ecym_1448.
L-Arogenate <=> L-Phenylalanine. L-Arogenate <=> L-Phenylalanine + H2O + CO2 (R00691, EC 4.2.1.51). Catalysed by prephenate dehydratase: Ecym_2030.
L-Glutamate 5-semialdehyde <=> L-Glutamate. L-Glutamate 5-semialdehyde + NADP+ + H2O <=> L-Glutamate + NADPH + H+ (R13148, EC 1.2.1.88). Catalysed by 1-pyrroline-5-carboxylate dehydrogenase: Ecym_3187.
myo-Inositol <=> D-Glucuronate. myo-Inositol + Oxygen <=> D-Glucuronate + H2O (R01184, EC 1.13.99.1). Catalysed by inositol oxygenase: Ecym_1426.
O-Acetyl-L-serine + Hydrogen sulfide <=> L-Cysteine. O-Acetyl-L-serine + Hydrogen sulfide <=> L-Cysteine + Acetate (R00897, EC 2.5.1.47). Catalysed by cysteine synthase: Ecym_6283, Ecym_7351; O-acetylhomoserine/O-acetylserine sulfhydrylase: Ecym_8365.
N-Acylsphingosine <=> Glucosylceramide. UDP-glucose + N-Acylsphingosine <=> UDP + Glucosylceramide (R01497, EC 2.4.1.80). Catalysed by ceramide glucosyltransferase: Ecym_4636.
Sphingosine <=> Sphingosine 1-phosphate. Sphingosine + ATP <=> Sphingosine 1-phosphate + ADP (R01926, EC 2.7.1.91). Catalysed by sphingosine kinase: Ecym_3138.
Hexadecanoic acid <=> Palmitoyl-CoA. ATP + Hexadecanoic acid + CoA <=> AMP + Palmitoyl-CoA + Diphosphate (R01280, EC 6.2.1.3). Catalysed by long-chain-fatty-acid---CoA ligase: Ecym_1185, Ecym_2464.
Ubiquinone + Succinate <=> Ubiquinol + Fumarate (R13223, EC 1.3.5.1). Catalysed by succinate dehydrogenase (ubiquinone) flavoprotein subunit: Ecym_8248; succinate dehydrogenase (ubiquinone) iron-sulfur subunit: Ecym_8411.
D-Ribose 5-phosphate <=> 5-Phospho-alpha-D-ribose 1-diphosphate. ATP + D-Ribose 5-phosphate <=> AMP + 5-Phospho-alpha-D-ribose 1-diphosphate (R01049, EC 2.7.6.1). Catalysed by ribose-phosphate pyrophosphokinase: Ecym_3241, Ecym_4684, Ecym_5240, Ecym_7243.
(Glc)3 (GlcNAc)2 (Man)9 (PP-Dol)1 + Protein asparagine <=> Dolichyl diphosphate + (Glc)3 (GlcNAc)2 (Man)9 (Asn)1. Protein asparagine + G00008 <=> Dolichyl diphosphate + G00009 (R05976, EC 2.4.99.18). Catalysed by dolichyl-diphosphooligosaccharide---protein glycosyltransferase subunit 4: Ecym_6453; dolichyl-diphosphooligosaccharide---protein glycosyltransferase: Ecym_1435; dolichyl-diphosphooligosaccharide---protein glycosyltransferase subunit 1 (ribophorin I): Ecym_8278; dolichyl-diphosphooligosaccharide---protein glycosyltransferase subunit 2 (ribophorin II): Ecym_5604; dolichyl-diphosphooligosaccharide---protein glycosyltransferase subunit DAD1/OST2: Ecym_5348; dolichyl-diphosphooligosaccharide---protein glycosyltransferase subunit 3/6: Ecym_4087, Ecym_5370; dolichyl-diphosphooligosaccharide---protein glycosyltransferase subunit DDOST/WBP1: Ecym_4488.
ADP + Orthophosphate <=> ATP + H2O. ATP + H2O <=> ADP + Orthophosphate (R00086, EC 3.6.1.5). Catalysed by Golgi apyrase: Ecym_4478.
D-Ribose 5-phosphate + D-Glyceraldehyde 3-phosphate + L-Glutamine <=> Pyridoxal phosphate. D-Ribose 5-phosphate + D-Glyceraldehyde 3-phosphate + L-Glutamine <=> Pyridoxal phosphate + L-Glutamate + 3 H2O + Orthophosphate (R10089, EC 4.3.3.6). Catalysed by pyridoxal 5'-phosphate synthase pdxS subunit: Ecym_7002; pyridoxal 5'-phosphate synthase pdxT subunit: Ecym_7001.
2-Oxoadipate <=> Glutaryl-CoA. 2-Oxoadipate + CoA + NAD+ <=> Glutaryl-CoA + CO2 + NADH + H+ (R01933, EC 1.2.1.-). Catalysed by dihydrolipoyl dehydrogenase: Ecym_1455; 2-oxoglutarate dehydrogenase E2 component (dihydrolipoamide succinyltransferase): Ecym_4259.
Malonyl-[acyl-carrier protein] + Hexadecanoyl-[acp] <=> 3-Oxostearoyl-[acp]. Hexadecanoyl-[acp] + Malonyl-[acyl-carrier protein] <=> 3-Oxostearoyl-[acp] + Acyl-carrier protein + CO2 (R07762, EC 2.3.1.179, 2.3.1.199). Catalysed by 3-oxoacyl-[acyl-carrier-protein] synthase II: Ecym_4333; fatty acid elongase 2: Ecym_8137; fatty acid elongase 3: Ecym_2766.
3-Oxostearoyl-[acp] <=> (3R)-3-Hydroxyoctadecanoyl-[acyl-carrier protein]. 3-Oxostearoyl-[acp] + NADPH + H+ <=> (3R)-3-Hydroxyoctadecanoyl-[acyl-carrier protein] + NADP+ (R07763, EC 1.1.1.100). Catalysed by 3-oxoacyl-[acyl-carrier protein] reductase: Ecym_4561.
Hexadecanoic acid <=> Palmitoyl-CoA. Palmitoyl-CoA + H2O <=> CoA + Hexadecanoic acid (R01274, EC 3.1.2.2). Catalysed by acyl-coenzyme A thioesterase 1/2/4: Ecym_7379.
Retinol <=> Retinal. Retinol + NAD+ <=> Retinal + NADH + H+ (R02124, EC 1.1.1.1). Catalysed by S-(hydroxymethyl)glutathione dehydrogenase / alcohol dehydrogenase: Ecym_4723; alcohol dehydrogenase, propanol-preferring: Ecym_5331, Ecym_7391.
CoA <=> Acyl-carrier protein. CoA + Apo-[acyl-carrier protein] <=> Adenosine 3',5'-bisphosphate + Acyl-carrier protein (R01625, EC 2.7.8.7, 2.7.8.-). Catalysed by holo-[acyl-carrier protein] synthase: Ecym_2409; 4'-phosphopantetheinyl transferase: Ecym_3352.
Hexadecanoyl-[acp] <=> Palmitoyl-CoA. Hexadecanoyl-[acp] + CoA <=> Palmitoyl-CoA + Acyl-carrier protein (R10700, EC 2.3.1.86). Catalysed by fatty acid synthase subunit beta, fungi type: Ecym_3239.
Malonyl-CoA <=> Very-long-chain 3-oxoacyl-CoA. Very-long-chain acyl-CoA + Malonyl-CoA <=> Very-long-chain 3-oxoacyl-CoA + CO2 + CoA (R10825, EC 2.3.1.199). Catalysed by fatty acid elongase 2: Ecym_8137; fatty acid elongase 3: Ecym_2766.
Episterol <=> 5,7,24(28)-Ergostatrienol. Episterol + 2 Ferrocytochrome b5 + Oxygen + 2 H+ <=> 5,7,24(28)-Ergostatrienol + 2 Ferricytochrome b5 + 2 H2O (R07505). Catalysed by Delta7-sterol 5-desaturase: Ecym_1501.
Propanoyl-CoA <=> 2-Methylacetoacetyl-CoA. Propanoyl-CoA + Acetyl-CoA <=> CoA + 2-Methylacetoacetyl-CoA (R00927, EC 2.3.1.16). Catalysed by acetyl-CoA acyltransferase 1: Ecym_4003.
2,5-Dichloro-4-oxohex-2-enedioate <=> 2,5-Dichloro-carboxymethylenebut-2-en-4-olide. 2,5-Dichloro-carboxymethylenebut-2-en-4-olide + H2O <=> 2,5-Dichloro-4-oxohex-2-enedioate (R06835, EC 3.1.1.45). Catalysed by carboxymethylenebutenolidase: Ecym_5600.
L-Glutamate <=> L-Glutamine. L-Glutamine + H2O <=> L-Glutamate + Ammonia (R00256, EC 6.3.5.5). Catalysed by carbamoyl-phosphate synthase large subunit: Ecym_7186; carbamoyl-phosphate synthase small subunit: Ecym_1478; carbamoyl-phosphate synthase / aspartate carbamoyltransferase: Ecym_5206.
2-Oxoglutaramate <=> 2-Oxoglutarate. 2-Oxoglutaramate + H2O <=> 2-Oxoglutarate + Ammonia (R00269, EC 3.5.1.3). Catalysed by omega-amidase: Ecym_6146.
2-Oxoglutarate <=> L-Glutamate. 2 L-Glutamate + NAD+ <=> L-Glutamine + 2-Oxoglutarate + NADH + H+ (R00093, EC 1.4.1.14). Catalysed by glutamate synthase (NADH): Ecym_4713.
L-Glutamate <=> (S)-1-Pyrroline-5-carboxylate. (S)-1-Pyrroline-5-carboxylate + NAD+ + 2 H2O <=> L-Glutamate + NADH + H+ (R00707, EC 1.2.1.88). Catalysed by 1-pyrroline-5-carboxylate dehydrogenase: Ecym_3187.
2-Oxoglutarate <=> L-Glutamate. L-Glutamate + NAD+ + H2O <=> 2-Oxoglutarate + Ammonia + NADH + H+ (R00243, EC 1.4.1.2). Catalysed by glutamate dehydrogenase: Ecym_7287.
(4R)-4-Hydroxy-2-oxoglutarate <=> L-erythro-4-Hydroxyglutamate. L-erythro-4-Hydroxyglutamate + 2-Oxoglutarate <=> (4R)-4-Hydroxy-2-oxoglutarate + L-Glutamate (R05052, EC 2.6.1.1). Catalysed by aspartate aminotransferase, cytoplasmic: Ecym_6087; aspartate aminotransferase, mitochondrial: Ecym_7397.
L-erythro-4-Hydroxyglutamate <=> L-1-Pyrroline-3-hydroxy-5-carboxylate. L-1-Pyrroline-3-hydroxy-5-carboxylate + NAD+ + 2 H2O <=> L-erythro-4-Hydroxyglutamate + NADH + H+ (R04444, EC 1.2.1.88). Catalysed by 1-pyrroline-5-carboxylate dehydrogenase: Ecym_3187.
L-erythro-4-Hydroxyglutamate <=> L-1-Pyrroline-3-hydroxy-5-carboxylate. L-1-Pyrroline-3-hydroxy-5-carboxylate + NADP+ + 2 H2O <=> L-erythro-4-Hydroxyglutamate + NADPH + H+ (R04445, EC 1.2.1.88). Catalysed by 1-pyrroline-5-carboxylate dehydrogenase: Ecym_3187.
L-erythro-4-Hydroxyglutamate <=> L-4-Hydroxyglutamate semialdehyde. L-erythro-4-Hydroxyglutamate + NADH + H+ <=> L-4-Hydroxyglutamate semialdehyde + NAD+ + H2O (R05051, EC 1.2.1.88). Catalysed by 1-pyrroline-5-carboxylate dehydrogenase: Ecym_3187.
Pyridoxine <=> Pyridoxine phosphate. ATP + Pyridoxine <=> ADP + Pyridoxine phosphate (R01909, EC 2.7.1.35). Catalysed by pyridoxine kinase: Ecym_2492.
Glycine <=> L-Threonine. L-Threonine <=> Glycine + Acetaldehyde (R00751, EC 4.1.2.48). Catalysed by threonine aldolase: Ecym_3563, Ecym_7058.
Acetate <=> Acetyl-CoA. Acetyl-CoA + H2O <=> CoA + Acetate (R00227, EC 3.1.2.1). Catalysed by acetyl-CoA hydrolase: Ecym_6197.
Acetate <=> Acetyl adenylate. ATP + Acetate <=> Diphosphate + Acetyl adenylate (R00316, EC 6.2.1.1). Catalysed by acetyl-CoA synthetase: Ecym_4207, Ecym_5013.
Acetyl adenylate <=> Acetyl-CoA. Acetyl adenylate + CoA <=> AMP + Acetyl-CoA (R00236, EC 6.2.1.1). Catalysed by acetyl-CoA synthetase: Ecym_4207, Ecym_5013.
Acetaldehyde <=> Acetate. Acetaldehyde + NAD+ + H2O <=> Acetate + NADH + H+ (R00710, EC 1.2.1.3). Catalysed by aldehyde dehydrogenase (NAD+): Ecym_3381, Ecym_5004.
Pyruvate <=> (R)-Lactate. (R)-Lactate + 2 Ferricytochrome c <=> Pyruvate + 2 Ferrocytochrome c + 2 H+ (R00197, EC 1.1.2.4). Catalysed by D-lactate dehydrogenase (cytochrome): Ecym_4096.
Pyruvate <=> Acetyl-CoA. Pyruvate + CoA + NAD+ <=> Acetyl-CoA + CO2 + NADH + H+ (R00209, EC 1.2.1.104). Catalysed by pyruvate dehydrogenase E1 component subunit alpha: Ecym_3509; pyruvate dehydrogenase E1 component subunit beta: Ecym_3066; dihydrolipoyl dehydrogenase: Ecym_1455; pyruvate dehydrogenase E2 component (dihydrolipoyllysine-residue acetyltransferase): Ecym_5391.
Pyruvate <=> L-Cysteine. L-Cysteine + H2O <=> Hydrogen sulfide + Pyruvate + Ammonia (R00782, EC 4.4.1.1, 4.4.1.13). Catalysed by cystathionine gamma-lyase: Ecym_2629; cysteine-S-conjugate beta-lyase: Ecym_8405.
L-Cystine <=> Thiocysteine. L-Cystine + H2O <=> Pyruvate + Ammonia + Thiocysteine (R02408, EC 4.4.1.1, 4.4.1.13). Catalysed by cystathionine gamma-lyase: Ecym_2629; cysteine-S-conjugate beta-lyase: Ecym_8405.
L-Cysteate <=> 3-Sulfopyruvate. L-Cysteate + 2-Oxoglutarate <=> 3-Sulfopyruvate + L-Glutamate (R02433, EC 2.6.1.1). Catalysed by aspartate aminotransferase, cytoplasmic: Ecym_6087; aspartate aminotransferase, mitochondrial: Ecym_7397.
Pyruvate <=> Mercaptopyruvate. Mercaptopyruvate + Thioredoxin <=> Hydrogen sulfide + Pyruvate + Thioredoxin disulfide (R03105, EC 2.8.1.2). Catalysed by thiosulfate/3-mercaptopyruvate sulfurtransferase: Ecym_2381.
3-Sulfinylpyruvate <=> 3-Sulfino-L-alanine. 3-Sulfino-L-alanine + 2-Oxoglutarate <=> 3-Sulfinylpyruvate + L-Glutamate (R02619, EC 2.6.1.1). Catalysed by aspartate aminotransferase, cytoplasmic: Ecym_6087; aspartate aminotransferase, mitochondrial: Ecym_7397.
L-Cysteine + [Enzyme]-cysteine <=> [Enzyme]-S-sulfanylcysteine. [Enzyme]-cysteine + L-Cysteine <=> [Enzyme]-S-sulfanylcysteine + L-Alanine (R07460, EC 2.8.1.7). Catalysed by cysteine desulfurase: Ecym_1297.
Pyruvate <=> (R)-Lactate. Pyruvate + (R)-2-Hydroxyglutarate <=> (R)-Lactate + 2-Oxoglutarate (R11593, EC 1.1.99.40). Catalysed by (R)-2-hydroxyglutarate---pyruvate transhydrogenase: Ecym_8034.
Mercaptopyruvate <=> L-Cysteine. L-Cysteine + 2-Oxoglutarate <=> Mercaptopyruvate + Glutamate (R00896, EC 2.6.1.1). Catalysed by aspartate aminotransferase, cytoplasmic: Ecym_6087; aspartate aminotransferase, mitochondrial: Ecym_7397.
Phosphoenolpyruvate <=> Pyruvate. Nucleoside triphosphate + Pyruvate <=> NDP + Phosphoenolpyruvate (R02320, EC 2.7.1.40). Catalysed by pyruvate kinase: Ecym_5053.
2-Oxoglutarate <=> Succinyl-CoA. 2-Oxoglutarate + CoA + NAD+ <=> Succinyl-CoA + CO2 + NADH + H+ (R08549, EC 1.2.1.105). Catalysed by 2-oxoglutarate dehydrogenase E1 component: Ecym_5401; dihydrolipoyl dehydrogenase: Ecym_1455; 2-oxoglutarate dehydrogenase E2 component (dihydrolipoamide succinyltransferase): Ecym_4259.
trans,trans-Farnesyl diphosphate <=> Squalene. 2 trans,trans-Farnesyl diphosphate + NADPH + H+ <=> Squalene + 2 Diphosphate + NADP+ (R06223, EC 2.5.1.21). Catalysed by farnesyl-diphosphate farnesyltransferase: Ecym_1390.
Lanosterol <=> 4,4-Dimethyl-5alpha-cholesta-8,14,24-trien-3beta-ol. Lanosterol + 6 Reduced ferredoxin + 6 H+ + 3 Oxygen <=> 4,4-Dimethyl-5alpha-cholesta-8,14,24-trien-3beta-ol + Formate + 6 Oxidized ferredoxin + 4 H2O (R12323, EC 1.14.15.36). Catalysed by sterol 14alpha-demethylase: Ecym_6045.
2-Methylpropanoyl-CoA <=> 2-Methylprop-2-enoyl-CoA. 2-Methylpropanoyl-CoA + Acceptor <=> 2-Methylprop-2-enoyl-CoA + Reduced acceptor (R02661, EC 1.3.8.7). Catalysed by acyl-CoA dehydrogenase: Ecym_5214.
(S)-3-Hydroxyisobutyryl-CoA <=> (S)-3-Hydroxyisobutyrate. (S)-3-Hydroxyisobutyryl-CoA + H2O <=> CoA + (S)-3-Hydroxyisobutyrate (R05064, EC 3.1.2.4). Catalysed by 3-hydroxyisobutyryl-CoA hydrolase: Ecym_2647.
(S)-Methylmalonate semialdehyde <=> Methylmalonate. (S)-Methylmalonate semialdehyde + NAD+ + H2O <=> Methylmalonate + NADH + H+ (R03869, EC 1.2.1.3). Catalysed by aldehyde dehydrogenase (NAD+): Ecym_3381, Ecym_5004.
(9Z,12Z,15Z)-Octadecatrienoic acid <=> Phosphatidylcholine. Phosphatidylcholine + H2O <=> 1-Acyl-sn-glycero-3-phosphocholine + (9Z,12Z,15Z)-Octadecatrienoic acid (R07859, EC 3.1.1.4). Catalysed by TAG lipase / steryl ester hydrolase / phospholipase A2 / LPA acyltransferase: Ecym_4030.
Phosphatidylcholine <=> Phosphatidate. Phosphatidylcholine + H2O <=> Phosphatidate + Choline (R01310, EC 3.1.4.4). Catalysed by phospholipase D1/2: Ecym_6364.
D-Ribulose 5-phosphate <=> D-Ribulose. ATP + D-Ribulose <=> ADP + D-Ribulose 5-phosphate (R01526, EC 2.7.1.47). Catalysed by D-ribulokinase: Ecym_4313.
GMP <=> GDP. GDP + H2O <=> GMP + Orthophosphate (R00328, EC 3.6.1.5). Catalysed by Golgi apyrase: Ecym_4478.
GDP <=> GTP. GTP + H2O <=> GDP + Orthophosphate (R00335, EC 3.6.1.5). Catalysed by Golgi apyrase: Ecym_4478.
Guanosine 3'-diphosphate 5'-triphosphate <=> Guanosine 3',5'-bis(diphosphate). Guanosine 3'-diphosphate 5'-triphosphate + H2O <=> Guanosine 3',5'-bis(diphosphate) + Orthophosphate (R03409, EC 3.6.1.11). Catalysed by exopolyphosphatase: Ecym_5146.
GDP <=> GTP. GTP + Pyruvate <=> GDP + Phosphoenolpyruvate (R00430, EC 2.7.1.40). Catalysed by pyruvate kinase: Ecym_5053.
GTP <=> 3',5'-Cyclic GMP. GTP <=> 3',5'-Cyclic GMP + Diphosphate (R00434, EC 4.6.1.1). Catalysed by adenylate cyclase: Ecym_8286.
3',5'-Cyclic GMP <=> GMP. 3',5'-Cyclic GMP + H2O <=> GMP (R01234, EC 3.1.4.17). Catalysed by 3',5'-cyclic-nucleotide phosphodiesterase: Ecym_5025, Ecym_6009.
Xanthosine <=> Xanthine. Xanthosine + Orthophosphate <=> Xanthine + alpha-D-Ribose 1-phosphate (R02297, EC 2.4.2.1). Catalysed by purine-nucleoside phosphorylase: Ecym_4645.
dGTP <=> dGMP. dGTP + H2O <=> dGMP + Diphosphate (R01855, EC 3.6.1.-). Catalysed by XTP/dITP diphosphohydrolase: Ecym_3147.
Deoxyguanosine <=> dGMP. dGMP + H2O <=> Deoxyguanosine + Orthophosphate (R01968, EC 3.1.3.89). Catalysed by 5'-deoxynucleotidase: Ecym_2260.
Deoxyguanosine <=> Guanine. Deoxyguanosine + Orthophosphate <=> Guanine + 2-Deoxy-D-ribose 1-phosphate (R01969, EC 2.4.2.1). Catalysed by purine-nucleoside phosphorylase: Ecym_4645.
Dihydrofolate <=> Folate. Dihydrofolate + NAD+ <=> Folate + NADH + H+ (R02235, EC 1.5.1.3). Catalysed by dihydrofolate reductase: Ecym_2414.
Folate <=> Tetrahydrofolate. Tetrahydrofolate + 2 NAD+ <=> Folate + 2 NADH + 2 H+ (R00937, EC 1.5.1.3). Catalysed by dihydrofolate reductase: Ecym_2414.
5,10-Methylenetetrahydrofolate <=> 5-Methyltetrahydrofolate. 5-Methyltetrahydrofolate + NADP+ <=> 5,10-Methylenetetrahydrofolate + NADPH + H+ (R01224, EC 1.5.1.53). Catalysed by methylenetetrahydrofolate reductase (NADPH): Ecym_1400, Ecym_3063.
Folinic acid <=> 5,10-Methenyltetrahydrofolate. ATP + Folinic acid + H+ <=> ADP + Orthophosphate + 5,10-Methenyltetrahydrofolate (R02301, EC 6.3.3.2). Catalysed by 5-formyltetrahydrofolate cyclo-ligase: Ecym_7477.
Tetrahydrofolate <=> 10-Formyltetrahydrofolate. L-Methionyl-tRNA + 10-Formyltetrahydrofolate <=> Tetrahydrofolate + N-Formylmethionyl-tRNA (R03940, EC 2.1.2.9). Catalysed by methionyl-tRNA formyltransferase: Ecym_1432.
Tetrahydrofolate <=> 5,10-Methenyltetrahydrofolate. 5'-Phosphoribosylglycinamide + 5,10-Methenyltetrahydrofolate + H2O <=> 5'-Phosphoribosyl-N-formylglycinamide + Tetrahydrofolate (R04326, EC 2.1.2.2). Catalysed by phosphoribosylglycinamide formyltransferase: Ecym_5459.
Folate <=> Tetrahydrofolate. Tetrahydrofolate + 2 NADP+ <=> Folate + 2 NADPH + 2 H+ (R00940, EC 1.5.1.3). Catalysed by dihydrofolate reductase: Ecym_2414.
Dihydrofolate <=> Folate. Dihydrofolate + NADP+ <=> Folate + NADPH + H+ (R02236, EC 1.5.1.3). Catalysed by dihydrofolate reductase: Ecym_2414.
Thiosulfate <=> Sulfite. Thiosulfate + Cyanide ion <=> Sulfite + Thiocyanate (R01931, EC 2.8.1.1). Catalysed by thiosulfate/3-mercaptopyruvate sulfurtransferase: Ecym_2381.
Sulfate <=> Adenylyl sulfate. ADP + Sulfate <=> Orthophosphate + Adenylyl sulfate (R00530, EC 2.7.7.5). Catalysed by sulfate adenylyltransferase (ADP) / ATP adenylyltransferase: Ecym_1023.
Adenylyl sulfate <=> P1,P4-Bis(5'-adenosyl)tetraphosphate. Adenylyl sulfate + ATP <=> Sulfate + P1,P4-Bis(5'-adenosyl)tetraphosphate (R01618, EC 2.7.7.53). Catalysed by sulfate adenylyltransferase (ADP) / ATP adenylyltransferase: Ecym_1023.
ADP <=> AMP. ADP + H2O <=> AMP + Orthophosphate (R00122, EC 3.6.1.5). Catalysed by Golgi apyrase: Ecym_4478.
AMP <=> Adenosine. ATP + Adenosine <=> ADP + AMP (R00185, EC 2.7.1.20). Catalysed by adenosine kinase: Ecym_7190.
Adenosine <=> Adenine. Adenosine + Orthophosphate <=> Adenine + alpha-D-Ribose 1-phosphate (R01561, EC 2.4.2.1). Catalysed by purine-nucleoside phosphorylase: Ecym_4645.
AMP <=> Adenine. AMP + Diphosphate <=> Adenine + 5-Phospho-alpha-D-ribose 1-diphosphate (R00190, EC 2.4.2.7). Catalysed by adenine phosphoribosyltransferase: Ecym_4092.
P1,P4-Bis(5'-adenosyl)tetraphosphate <=> ADP. ADP + ATP <=> Orthophosphate + P1,P4-Bis(5'-adenosyl)tetraphosphate (R00126, EC 2.7.7.53). Catalysed by sulfate adenylyltransferase (ADP) / ATP adenylyltransferase: Ecym_1023.
ATP <=> 3',5'-Cyclic AMP. ATP <=> 3',5'-Cyclic AMP + Diphosphate (R00089, EC 4.6.1.1). Catalysed by adenylate cyclase: Ecym_8286.
3',5'-Cyclic AMP <=> AMP. 3',5'-Cyclic AMP + H2O <=> AMP (R00191, EC 3.1.4.17). Catalysed by 3',5'-cyclic-nucleotide phosphodiesterase: Ecym_5025, Ecym_6009.
dATP <=> dADP. dATP + Pyruvate <=> dADP + Phosphoenolpyruvate (R01138, EC 2.7.1.40). Catalysed by pyruvate kinase: Ecym_5053.
dADP <=> dAMP. ATP + dAMP <=> ADP + dADP (R01547, EC 2.7.4.3). Catalysed by adenylate kinase: Ecym_4127; adenylate kinase: Ecym_4725.
dAMP <=> Deoxyadenosine. dAMP + H2O <=> Deoxyadenosine + Orthophosphate (R02088, EC 3.1.3.89). Catalysed by 5'-deoxynucleotidase: Ecym_2260.
Deoxyadenosine <=> Adenine. Deoxyadenosine + Orthophosphate <=> Adenine + 2-Deoxy-D-ribose 1-phosphate (R02557, EC 2.4.2.1). Catalysed by purine-nucleoside phosphorylase: Ecym_4645.
L-Methionine <=> L-Methionine S-oxide. L-Methionine + Thioredoxin disulfide + H2O <=> L-Methionine S-oxide + Thioredoxin (R02025, EC 1.8.4.14). Catalysed by L-methionine (R)-S-oxide reductase: Ecym_2285.
1-(5'-Phosphoribosyl)-5-amino-4-imidazolecarboxamide <=> 5-Amino-4-imidazolecarboxyamide. 1-(5'-Phosphoribosyl)-5-amino-4-imidazolecarboxamide + Diphosphate <=> 5-Amino-4-imidazolecarboxyamide + 5-Phospho-alpha-D-ribose 1-diphosphate (R04378, EC 2.4.2.7). Catalysed by adenine phosphoribosyltransferase: Ecym_4092.
Hypoxanthine <=> Deoxyinosine. Deoxyinosine + Orthophosphate <=> Hypoxanthine + 2-Deoxy-D-ribose 1-phosphate (R02748, EC 2.4.2.1). Catalysed by purine-nucleoside phosphorylase: Ecym_4645.
Dimethylallyl diphosphate <=> tRNA containing 6-isopentenyladenosine. Dimethylallyl diphosphate + tRNA adenine <=> Diphosphate + tRNA containing 6-isopentenyladenosine (R01122, EC 2.5.1.75). Catalysed by tRNA dimethylallyltransferase: Ecym_6231.
D-Fructose <=> D-Fructose 6-phosphate. ATP + D-Fructose <=> ADP + D-Fructose 6-phosphate (R00760, EC 2.7.1.1). Catalysed by hexokinase: Ecym_1038, Ecym_1144, Ecym_6001.
D-Fructose 1-phosphate <=> Glycerone phosphate. D-Fructose 1-phosphate <=> Glycerone phosphate + D-Glyceraldehyde (R02568, EC 4.1.2.13). Catalysed by fructose-bisphosphate aldolase, class II: Ecym_4569.
beta-D-Glucose <=> beta-D-Glucose 6-phosphate. ATP + beta-D-Glucose <=> ADP + beta-D-Glucose 6-phosphate (R01600, EC 2.7.1.1). Catalysed by hexokinase: Ecym_1038, Ecym_1144, Ecym_6001.
alpha-D-Glucose <=> Dextrin. Dextrin + H2O <=> D-Glucose + Dextrin (R01791, EC 3.2.1.3). Catalysed by glucoamylase: Ecym_3314.
CTP <=> CMP. CTP + H2O <=> CMP + Diphosphate (R00515, EC 3.6.1.-). Catalysed by nucleoside triphosphate pyrophosphatase: Ecym_5418.
Cytidine <=> Uridine. Cytidine + H2O <=> Uridine + Ammonia (R01878, EC 3.5.4.5). Catalysed by cytidine deaminase: Ecym_4176.
Uridine <=> Uracil. Uridine + H2O <=> Uracil + D-Ribose (R01080, EC 3.2.2.3). Catalysed by uridine nucleosidase: Ecym_4543.
CMP <=> Cytidine. ATP + Cytidine <=> ADP + CMP (R00513, EC 2.7.1.48). Catalysed by uridine kinase: Ecym_2112, Ecym_4756.
CMP <=> Cytidine. UTP + Cytidine <=> UDP + CMP (R00516). Catalysed by uridine kinase: Ecym_2112, Ecym_4756.
CMP <=> Cytidine. GTP + Cytidine <=> GDP + CMP (R00517, EC 2.7.1.48). Catalysed by uridine kinase: Ecym_2112, Ecym_4756.
CMP <=> Cytidine. dATP + Cytidine <=> dADP + CMP (R01548). Catalysed by uridine kinase: Ecym_2112, Ecym_4756.
CMP <=> Cytidine. dGTP + Cytidine <=> dGDP + CMP (R02091). Catalysed by uridine kinase: Ecym_2112, Ecym_4756.
CMP <=> Cytidine. dCTP + Cytidine <=> dCDP + CMP (R02371). Catalysed by uridine kinase: Ecym_2112, Ecym_4756.
CMP <=> Cytidine. dUTP + Cytidine <=> dUDP + CMP (R02372). Catalysed by uridine kinase: Ecym_2112, Ecym_4756.
CTP <=> CDP. CTP + H2O <=> CDP + Orthophosphate (R00569, EC 3.6.1.5). Catalysed by Golgi apyrase: Ecym_4478.
CDP <=> CMP. ATP + CMP <=> ADP + CDP (R00512, EC 2.7.4.14). Catalysed by UMP-CMP kinase: Ecym_5638.
CDP <=> CMP. CDP + H2O <=> CMP + Orthophosphate (R00514, EC 3.6.1.5). Catalysed by Golgi apyrase: Ecym_4478.
UTP <=> UDP. UTP + H2O <=> UDP + Orthophosphate (R00159, EC 3.6.1.5). Catalysed by Golgi apyrase: Ecym_4478.
dUDP <=> dUMP. ATP + dUMP <=> ADP + dUDP (R02098, EC 2.7.4.9). Catalysed by dTMP kinase: Ecym_3163.
dUMP <=> dCMP. dCMP + H2O <=> dUMP + Ammonia (R01663, EC 3.5.4.12). Catalysed by dCMP deaminase: Ecym_6412.
Cadaverine <=> 5-Aminopentanal. Cadaverine + H2O + Oxygen <=> 5-Aminopentanal + Ammonia + Hydrogen peroxide (R06740, EC 1.4.3.21). Catalysed by primary-amine oxidase: Ecym_7250.
L-Serine <=> Dehydroalanine. L-Serine <=> Dehydroalanine + H2O (R00590, EC 4.3.1.17). Catalysed by L-serine/L-threonine ammonia-lyase: Ecym_1006.
L-Serine <=> L-Cysteine. L-Serine + Hydrogen sulfide <=> L-Cysteine + H2O (R00891, EC 4.2.1.22). Catalysed by cystathionine beta-synthase: Ecym_7341.
L-Serine <=> 5,10-Methylenetetrahydromethanopterin. L-Serine + 5,6,7,8-Tetrahydromethanopterin <=> 5,10-Methylenetetrahydromethanopterin + Glycine + H2O (R09099, EC 2.1.2.1). Catalysed by glycine hydroxymethyltransferase: Ecym_1505, Ecym_6310.
UDP-N-acetyl-alpha-D-glucosamine <=> Chitin. UDP-N-acetyl-alpha-D-glucosamine + Chitin <=> UDP + Chitin (R02335, EC 2.4.1.16). Catalysed by chitin synthase: Ecym_3606, Ecym_6436.
Chitin <=> N-Acetyl-D-glucosamine. Chitin + H2O <=> N-Acetyl-D-glucosamine + Chitin (R01206, EC 3.2.1.14). Catalysed by chitinase: Ecym_3107, Ecym_4512.
Chitin <=> Chitosan. Chitin + n H2O <=> Chitosan + n Acetate (R02333, EC 3.5.1.41). Catalysed by chitin deacetylase: Ecym_8373.
Chitin <=> Chitobiose. Chitin + H2O <=> Chitobiose + Chitin (R02334, EC 3.2.1.14). Catalysed by chitinase: Ecym_3107, Ecym_4512.
Uroporphyrinogen I <=> Coproporphyrinogen I. Uroporphyrinogen I <=> Coproporphyrinogen I + 4 CO2 (R04972, EC 4.1.1.37). Catalysed by uroporphyrinogen decarboxylase: Ecym_2676.
